Lactobacillus parakefiri DSM 10551 (Tjmoutinho/Lactobacillus): Glycine, serine and threonine metabolism
Organism: Lentilactobacillus parakefiri DSM 10551
19 reactions and 56 genes.
The model file names no subsystems; reactions are grouped by the subsystem or pathway that their identifiers have in BiGG, VMH, KEGG or MetaCyc, so a group may be only a fragment of its pathway.

- ATP + L-Aspartate ⇌ ADP + 4-Phospho-L-aspartate in the cytosol. ATP:L-aspartate 4-phosphotransferase (EC 2.7.2.4), encoded by (1423787_._3_._peg_._1072 or 1423787_._3_._peg_._1347 or 1423787_._3_._peg_._4474 or 1423787_._3_._peg_._527) or (1423787_._3_._peg_._1570 or 1423787_._3_._peg_._4246).
- NADPH + H+ + 4-Phospho-L-aspartate → NADP + Phosphate + L-Aspartate4-semialdehyde in the cytosol. L-Aspartate-4-semialdehyde:NADP+ oxidoreductase (phosphorylating) (EC 1.2.1.11), encoded by (1423787_._3_._peg_._1065 or 1423787_._3_._peg_._1339) or (1423787_._3_._peg_._1065 or 1423787_._3_._peg_._1339).
- NAD + L-Homoserine ⇌ NADH + H+ + L-Aspartate4-semialdehyde in the cytosol. L-Homoserine:NAD+ oxidoreductase (EC 1.1.1.3), encoded by (1423787_._3_._peg_._4475 or 1423787_._3_._peg_._526) or (1423787_._3_._peg_._4475 or 1423787_._3_._peg_._526).
- NADP + L-Homoserine ⇌ NADPH + H+ + L-Aspartate4-semialdehyde in the cytosol. L-Homoserine:NADP+ oxidoreductase (EC 1.1.1.3), encoded by (1423787_._3_._peg_._4475 or 1423787_._3_._peg_._526) or (1423787_._3_._peg_._4475 or 1423787_._3_._peg_._526).
- ATP + Glycerate ⇌ ADP + H+ + 3-Phosphoglycerate in the cytosol. ATP:(R)-glycerate 3-phosphotransferase (EC 2.7.1.31), encoded by (1423787_._3_._peg_._2982 or 1423787_._3_._peg_._459) or 1423787_._3_._peg_._1921.
- NAD + 3-Phosphoglycerate ⇌ NADH + H+ + 3-Phosphonooxypyruvate in the cytosol. 3-Phospho-D-glycerate:NAD+ 2-oxidoreductase (EC 1.1.1.95), encoded by 1423787_._3_._peg_._1181 or 1423787_._3_._peg_._1232 or 1423787_._3_._peg_._1447 or 1423787_._3_._peg_._2684 or 1423787_._3_._peg_._3395 or 1423787_._3_._peg_._4002 or 1423787_._3_._peg_._4444 or 1423787_._3_._peg_._4529 or 1423787_._3_._peg_._4845 or 1423787_._3_._peg_._644 or 1423787_._3_._peg_._799.
- 2-Oxoglutarate + phosphoserine ⇌ L-Glutamate + 3-Phosphonooxypyruvate in the cytosol. 3-Phosphoserine:2-oxoglutarate aminotransferase (EC 2.6.1.52), encoded by 1423787_._3_._peg_._2683 or 1423787_._3_._peg_._4003.
- NADP + Glycerate ⇌ NADPH + H+ + Hydroxypyruvate in the cytosol. D-Glycerate:NADP+ 2-oxidoreductase (EC 1.1.1.79, 1.1.1.81), encoded by 1423787_._3_._peg_._2481 or 1423787_._3_._peg_._2481.
- NAD + Glycerate ⇌ NADH + H+ + Hydroxypyruvate in the cytosol. D-Glycerate:NAD+ 2-oxidoreductase (EC 1.1.1.26, 1.1.1.29, 1.1.1.81), encoded by 1423787_._3_._peg_._2481 or 1423787_._3_._peg_._2481 or 1423787_._3_._peg_._2481.
- ATP + L-Homoserine ⇌ ADP + H+ + O-Phospho-L-homoserine in the cytosol. ATP:L-homoserine O-phosphotransferase (EC 2.7.1.39), encoded by 1423787_._3_._peg_._2797 or 1423787_._3_._peg_._4477 or 1423787_._3_._peg_._524.
- H2O + O-Phospho-L-homoserine → Phosphate + L-Threonine in the cytosol. O-phospho-L-homoserine phosphate-lyase (adding water;L-threonine-forming) (EC 4.2.3.1, 4.2.99.2), encoded by 1423787_._3_._peg_._4476 or 1423787_._3_._peg_._525.
- NADP + Choline ⇌ NADPH + H+ + Betaine aldehyde in the cytosol. rxn12191 (EC 1.1.1.-, 1.1.1.1), encoded by 1423787_._3_._peg_._1233 or 1423787_._3_._peg_._2345 or 1423787_._3_._peg_._279 or 1423787_._3_._peg_._2973 or 1423787_._3_._peg_._3541 or 1423787_._3_._peg_._3673 or 1423787_._3_._peg_._3793 or 1423787_._3_._peg_._4182 or 1423787_._3_._peg_._4274 or 1423787_._3_._peg_._4275 or 1423787_._3_._peg_._4528.
- NAD + Choline ⇌ NADH + H+ + Betaine aldehyde in the cytosol. choline dehydrogenase (EC 1.1.1.1), encoded by 1423787_._3_._peg_._1233 or 1423787_._3_._peg_._2345 or 1423787_._3_._peg_._279 or 1423787_._3_._peg_._2973 or 1423787_._3_._peg_._3541 or 1423787_._3_._peg_._3673 or 1423787_._3_._peg_._3793 or 1423787_._3_._peg_._4182 or 1423787_._3_._peg_._4274 or 1423787_._3_._peg_._4275 or 1423787_._3_._peg_._4528.
- H2O + Cystathionine → NH3 + L-Cysteine + 2-Oxobutyrate in the cytosol. L-cystathionine cysteine-lyase (deaminating; 2-oxobutanoate-forming) (EC 4.4.1.1), encoded by 1423787_._3_._peg_._3479 or 1423787_._3_._peg_._3872.
- L-Serine + H+ + H2S ⇌ H2O + L-Cysteine in the cytosol. L-serine hydro-lyase (adding hydrogen sulfide, L-cysteine-forming) (EC 4.2.1.22), encoded by 1423787_._3_._peg_._3480.
- D-Serine → NH3 + Pyruvate in the cytosol. D-serine ammonia-lyase (EC 4.3.1.18), encoded by 1423787_._3_._peg_._1927 or 1423787_._3_._peg_._4431.
- H2O + Glycine + 5-10-Methylenetetrahydrofolate ⇌ L-Serine + Tetrahydrofolate in the cytosol. 5,10-Methylenetetrahydrofolate:glycine hydroxymethyltransferase (EC 2.1.2.1), encoded by 1423787_._3_._peg_._129 or 1423787_._3_._peg_._4626.
- L-Serine + Indoleglycerol phosphate → H2O + L-Tryptophan + Glyceraldehyde3-phosphate in the cytosol. L-serine hydro-lyase [adding 1-C-(indol-3-yl)glycerol 3-phosphate; L-tryptophan and glyceraldehyde-3-phosphate-forming] (EC 4.2.1.20), encoded by (1423787_._3_._peg_._300 or 1423787_._3_._peg_._3832) and (1423787_._3_._peg_._301 or 1423787_._3_._peg_._3833).
- Tetrahydrofolate + S-Aminomethyldihydrolipoylprotein → NH3 + 5-10-Methylenetetrahydrofolate + Dihydrolipolprotein in the cytosol. S-aminomethyldihydrolipoylprotein:(6S)-tetrahydrofolate aminomethyltransferase (ammonia-forming) (EC 2.1.2.10), encoded by 1423787_._3_._peg_._2633 or 1423787_._3_._peg_._3736.

Genes: 1423787_._3_._peg_._1072, 1423787_._3_._peg_._1347, 1423787_._3_._peg_._4474, 1423787_._3_._peg_._527, 1423787_._3_._peg_._1570, 1423787_._3_._peg_._4246, 1423787_._3_._peg_._2982, 1423787_._3_._peg_._459, 1423787_._3_._peg_._1921, 1423787_._3_._peg_._129, 1423787_._3_._peg_._4626, 1423787_._3_._peg_._4475, 1423787_._3_._peg_._526, 1423787_._3_._peg_._1065, 1423787_._3_._peg_._1339, 1423787_._3_._peg_._2481, 1423787_._3_._peg_._2797, 1423787_._3_._peg_._4477, 1423787_._3_._peg_._524, 1423787_._3_._peg_._1233, 1423787_._3_._peg_._2345, 1423787_._3_._peg_._279, 1423787_._3_._peg_._2973, 1423787_._3_._peg_._3541, 1423787_._3_._peg_._3673, 1423787_._3_._peg_._3793, 1423787_._3_._peg_._4182, 1423787_._3_._peg_._4274, 1423787_._3_._peg_._4275, 1423787_._3_._peg_._4528, 1423787_._3_._peg_._4476, 1423787_._3_._peg_._525, 1423787_._3_._peg_._3480, 1423787_._3_._peg_._1181, 1423787_._3_._peg_._1232, 1423787_._3_._peg_._1447, 1423787_._3_._peg_._2684, 1423787_._3_._peg_._3395, 1423787_._3_._peg_._4002, 1423787_._3_._peg_._4444, 1423787_._3_._peg_._4529, 1423787_._3_._peg_._4845, 1423787_._3_._peg_._644, 1423787_._3_._peg_._799, 1423787_._3_._peg_._2633, 1423787_._3_._peg_._3736, 1423787_._3_._peg_._3479, 1423787_._3_._peg_._3872, 1423787_._3_._peg_._1927, 1423787_._3_._peg_._4431, 1423787_._3_._peg_._300, 1423787_._3_._peg_._3832, 1423787_._3_._peg_._301, 1423787_._3_._peg_._3833, 1423787_._3_._peg_._2683, 1423787_._3_._peg_._4003